AGORA2 Enterococcus faecalis TX0309B: Urea cycle
Organism: Enterococcus faecalis TX0309B
6 reactions and 7 genes.

reaction | equation | compartment | EC | gene rule | PMID
G5SADs: L-Glutamate 5-Semialdehyde Dehydratase (Spontaneous) | L-Glutamate 5-semialdehyde => 1-Pyrroline-5-carboxylate + H2O + H+ | cytosol | - | - | -
GLYAMDTRc: Glycine Amidinotransferase, Cytosolic | L-arginine + Glycine <=> guanidinoacetic acid + Ornithine | cytosol | 2.1.4.1 | HMPREF9507_RS04755 | -
OCBT: ornithine carbamoyltransferase | Carbamoyl phosphate + Ornithine <=> L-citrulline + H+ + phosphate | cytosol | 2.1.3.3 | 749504.3.2231_21.peg | -
CITRHi: L Citrulline N5 carbamoyldihydrolase | L-citrulline + H2O + 2 H+ => CO2 + Ammonium + Ornithine | cytosol | - | WP_002355428.1 or WP_002367364.1 or HMPREF9507_RS10870 | -
ORNDC: Ornithine Decarboxylase | H+ + Ornithine => CO2 + Putrescine | cytosol | 4.1.1.17 | WP_002382299.1 or HMPREF9507_RS06700 | -
SPMS: Spermidine Synthase | S-Adenosylmethioninamine + Putrescine => 5-Methylthioadenosine + H+ + Spermidine | cytosol | 2.5.1.16 | - | -